SRR9206296.asm1 (Gibbons-Lab/2021_microbiome_course_data): Oxidative Phosphorylation
Organism: an organism or community that the file does not name
23 reactions and 26 genes.
The model file names no subsystems; reactions are grouped by the subsystem or pathway that their identifiers have in BiGG, VMH, KEGG or MetaCyc, so a group may be only a fragment of its pathway.

1. Calcium transport via ABC system (CA2abc), EC 3.6.3.8
   ATP [cytosol] + Calcium [extracellular space] + H2O [cytosol] -> ADP [cytosol] + Calcium [cytosol] + H+ [cytosol] + Phosphate [cytosol]
   Genes: k141_2_214
   Rhea 18105, 18106; MetaNetX MNXR96434

2. Cytochrome oxidase bd (ubiquinol-8: 2 protons) (CYTBD)
   2 H+ [cytosol] + 0.5 O2 [cytosol] + Ubiquinol-8 [cytosol] -> H2O [cytosol] + 2 H+ [extracellular space] + Ubiquinone-8 [cytosol]
   Genes: k141_2_145 or k141_49_70
   MetaNetX MNXR97031

3. Cytochrome oxidase bd (ubiquinol-8: 2 protons) (periplasm) (CYTBDpp)
   2 H+ [cytosol] + 0.5 O2 [cytosol] + Ubiquinol-8 [cytosol] -> H2O [cytosol] + 2 H+ [periplasm] + Ubiquinone-8 [cytosol]
   Genes: k141_2_145 or (k141_2_145 and k141_2_146)
   MetaNetX MNXR97031

4. Glycerol-3-phosphate dehydrogenase (ubiquinone-8) (G3PD5)
   Glycerol 3-phosphate + Ubiquinone-8 -> Dihydroxyacetone phosphate + Ubiquinol-8  (cytosol)
   Genes: k141_28_10
   Rhea 28751, 28752; MetaNetX MNXR99880

5. Hydrogenase (ubiquinone-8: 2 protons) (periplasm) (HYD1pp)
   Hydrogen [cytosol] + 2 H+ [cytosol] + Ubiquinone-8 [cytosol] -> 2 H+ [periplasm] + Ubiquinol-8 [cytosol]
   Genes: k141_57_28
   Rhea 29059, 29060; MetaNetX MNXR100753

6. L-Lactate dehydrogenase (ubiquinone) (L_LACD2), EC 1.1.2.3
   L-Lactate + Ubiquinone-8 -> Pyruvate + Ubiquinol-8  (cytosol)
   Genes: k141_6_24 and k141_6_25
   MetaNetX MNXR101273

7. NADH dehydrogenase (ubiquinone-8 & 3 protons) (periplasm) (NADH16pp), EC 1.6.5.3
   4 H+ [cytosol] + Nicotinamide adenine dinucleotide - reduced [cytosol] + Ubiquinone-8 [cytosol] -> 3 H+ [periplasm] + Nicotinamide adenine dinucleotide [cytosol] + Ubiquinol-8 [cytosol]
   Genes: (k141_57_27 and k141_57_28 and k141_57_30 and k141_57_33 and k141_57_34 and k141_57_36) or (k141_57_27 and k141_57_28 and k141_57_29 and k141_57_30 and k141_57_32 and k141_57_33 and k141_57_34) or (k141_57_27 and k141_57_28 and k141_57_29 and k141_57_30 and k141_57_32 and k141_57_33 and k141_57_34 and k141_57_36)
   MetaNetX MNXR101864

8. NADH dehydrogenase (demethylmenaquinone-8 & 3 protons) (periplasm) (NADH18pp), EC 1.6.5.3
   2-Demethylmenaquinone 8 [cytosol] + 4 H+ [cytosol] + Nicotinamide adenine dinucleotide - reduced [cytosol] -> 2-Demethylmenaquinol 8 [cytosol] + 3 H+ [periplasm] + Nicotinamide adenine dinucleotide [cytosol]
   Genes: (k141_57_27 and k141_57_28 and k141_57_29 and k141_57_30 and k141_57_32 and k141_57_33 and k141_57_34) or (k141_57_27 and k141_57_28 and k141_57_29 and k141_57_30 and k141_57_32 and k141_57_33 and k141_57_34 and k141_57_36)
   MetaNetX MNXR101866

9. NADH dehydrogenase (ubiquinone-8 ) (NADH5)
   H+ + Nicotinamide adenine dinucleotide - reduced + Ubiquinone-8 -> Nicotinamide adenine dinucleotide + Ubiquinol-8  (cytosol)
   Genes: k141_57_36 or (k141_57_28 and k141_57_29 and k141_57_30 and k141_57_32 and k141_57_33 and k141_57_34 and k141_57_35)
   Rhea 29107, 29108; MetaNetX MNXR101872

10. NADH dehydrogenase (demethylmenaquinone-8 & 0 protons) (NADH9)
   2-Demethylmenaquinone 8 + H+ + Nicotinamide adenine dinucleotide - reduced -> 2-Demethylmenaquinol 8 + Nicotinamide adenine dinucleotide  (cytosol)
   Genes: (k141_57_27 and k141_57_28 and k141_57_29 and k141_57_30 and k141_57_34) or (k141_57_28 and k141_57_29 and k141_57_30 and k141_57_32 and k141_57_33 and k141_57_34 and k141_57_35)
   Rhea 30507, 30508; MetaNetX MNXR101876

11. NAD transhydrogenase (NADTRHD), EC 1.6.1.1, 1.6.1.2, 1.6.1.3
   Nicotinamide adenine dinucleotide + Nicotinamide adenine dinucleotide phosphate - reduced -> Nicotinamide adenine dinucleotide - reduced + Nicotinamide adenine dinucleotide phosphate  (cytosol)
   Genes: k141_14_24
   Rhea 11692, 11693; KEGG R00112; MetaNetX MNXR101898

12. Quinol monooxygenase (Ubiquinol-8) (QMO2)
   2 O2 + Ubiquinol-8 -> 2 H+ + 2 Superoxide anion + Ubiquinone-8  (cytosol)
   Rhea 29175, 29176; MetaNetX MNXR103392

13. Succinate dehyrdogenase (SUCD4)
   Flavin adenine dinucleotide reduced + Ubiquinone-8 -> Flavin adenine dinucleotide oxidized + Ubiquinol-8  (cytosol)
   Genes: k141_49_155
   MetaNetX MNXR104630

14. Succinate dehydrogenase (irreversible) (SUCDi)
   Ubiquinone-8 + Succinate -> Fumarate + Ubiquinol-8  (cytosol)
   Genes: k141_50_296 or (k141_2_106 and k141_50_296)
   Rhea 29187, 29188; MetaNetX MNXR99641

15. NAD(P) transhydrogenase (periplasm) (THD2pp), EC 1.6.1.1
   2 H+ [periplasm] + Nicotinamide adenine dinucleotide - reduced [cytosol] + Nicotinamide adenine dinucleotide phosphate [cytosol] -> 2 H+ [cytosol] + Nicotinamide adenine dinucleotide [cytosol] + Nicotinamide adenine dinucleotide phosphate - reduced [cytosol]
   Genes: k141_14_24
   MetaNetX MNXR104805

16. Thioredoxin reductase (NADPH) (TRDR), EC 1.6.4.5, 1.8.1.9
   H+ + Nicotinamide adenine dinucleotide phosphate - reduced + Oxidized thioredoxin -> Nicotinamide adenine dinucleotide phosphate + Reduced thioredoxin  (cytosol)
   Genes: k141_22_36 or k141_49_197 or k141_50_257 or k141_50_40 or (k141_22_36 and k141_50_257)
   KEGG R02016; MetaNetX MNXR104766

17. Cytochrome oxidase bd (menaquinol-8: 2 protons) (periplasm) (CYTBD2pp)
   2 H+ [cytosol] + Menaquinol 8 [cytosol] + 0.5 O2 [cytosol] -> H2O [cytosol] + 2 H+ [periplasm] + Menaquinone 8 [cytosol]
   Genes: (k141_2_145 and k141_2_146) or (k141_2_145 and k141_2_146 and k141_66_35)
   MetaNetX MNXR97032

18. Glycerol-3-phosphate dehydrogenase (menaquinone-8) (G3PD6)
   Glycerol 3-phosphate + Menaquinone 8 -> Dihydroxyacetone phosphate + Menaquinol 8  (cytosol)
   Genes: k141_28_10
   Rhea 29223, 29224; MetaNetX MNXR99881

19. Quinol monooxygenase (menaquinol 8) (QMO3)
   Menaquinol 8 + 2 O2 -> 2 H+ + Menaquinone 8 + 2 Superoxide anion  (cytosol)
   Rhea 29183, 29184; MetaNetX MNXR103393

20. L-Lactate dehydrogenase (menaquinone) (L_LACD3), EC 1.1.2.3
   L-Lactate + Menaquinone 8 -> Menaquinol 8 + Pyruvate  (cytosol)
   Genes: k141_6_24 and k141_6_25
   MetaNetX MNXR101275

21. NADH dehydrogenase (menaquinone-8 & 0 protons) (NADH10)
   H+ + Menaquinone 8 + Nicotinamide adenine dinucleotide - reduced -> Menaquinol 8 + Nicotinamide adenine dinucleotide  (cytosol)
   Genes: (k141_57_27 and k141_57_28 and k141_57_29 and k141_57_30 and k141_57_34) or (k141_57_28 and k141_57_29 and k141_57_30 and k141_57_32 and k141_57_33 and k141_57_34 and k141_57_35)
   Rhea 29243, 29244; MetaNetX MNXR101863

22. NADH dehydrogenase (menaquinone-8 & 3 protons) (periplasm) (NADH17pp), EC 1.6.5.3
   4 H+ [cytosol] + Menaquinone 8 [cytosol] + Nicotinamide adenine dinucleotide - reduced [cytosol] -> 3 H+ [periplasm] + Menaquinol 8 [cytosol] + Nicotinamide adenine dinucleotide [cytosol]
   Genes: (k141_57_27 and k141_57_28 and k141_57_29 and k141_57_30 and k141_57_32 and k141_57_33 and k141_57_34) or (k141_57_27 and k141_57_28 and k141_57_29 and k141_57_30 and k141_57_32 and k141_57_33 and k141_57_34 and k141_57_36)
   MetaNetX MNXR101865

23. NADPH Quinone Reductase (Menaquinone-8) (NADPHQR3)
   H+ + Menaquinone 8 + Nicotinamide adenine dinucleotide phosphate - reduced -> Menaquinol 8 + Nicotinamide adenine dinucleotide phosphate  (cytosol)
   Genes: k141_57_44
   Rhea 29115, 29116; MetaNetX MNXR101892

Genes: k141_2_214, k141_2_145, k141_49_70, k141_2_146, k141_66_35, k141_28_10, k141_57_28, k141_6_24, k141_6_25, k141_57_27, k141_57_29, k141_57_30, k141_57_34, k141_57_32, k141_57_33, k141_57_35, k141_57_36, k141_57_44, k141_14_24, k141_49_155, k141_50_296, k141_2_106, k141_22_36, k141_49_197, k141_50_257, k141_50_40